ammonia assimilation cycle II in an organism or community that the file does not name
Subsystem of ecoli_k12 (kshitijtandon/fisabio-gapseq-workshop), a genome-scale metabolic model of an organism or community that the file does not name. It holds 4 reactions and 2 genes.

1. glutamine synthetase, putative, EC 6.3.1.2
   NH3 + ATP + Undecaprenyl-diphospho-N-acetylmuramoyl-(N-acetylglucosamine)-L-alanyl-D-glutamyl-L-lysyl-D-alanyl-D-alanine → Phosphate + H+ + ADP + Undecaprenyl-diphospho-N-acetylmuramoyl-(N-acetylglucosamine)-L-alanyl-D-glutaminyl-L-lysyl-D-alanyl-D-alanine  (cytosol)
   Genes: NP_418306.1

2. glutamine synthetase, putative, EC 6.3.1.2
   NH3 + ATP + Undecaprenyl-diphospho-N-acetylmuramoyl--N-acetylglucosamine-L-ala-D-glu-meso-2-6-diaminopimeloyl-D-ala-D-ala → Phosphate + H+ + ADP + Undecaprenyl-diphospho-N-acetylmuramoyl-(N-acetylglucosamine)-L-alanyl-D-glutaminyl-meso-2,6-diaminopimeloyl-D-alanyl-D-alanine  (cytosol)
   Genes: NP_418306.1

3. L-Glutamate:ammonia ligase (ADP-forming), EC 6.3.1.2
   NH3 + ATP + L-Glutamate → Phosphate + H+ + ADP + L-Glutamine  (cytosol)
   Genes: NP_418306.1

4. L-Glutamate:ferredoxin oxidoreductase (transaminating), EC 1.4.7.1
   2 H+ + 2-Oxoglutarate + L-Glutamine + 2 Reducedferredoxin → 2 L-Glutamate + 2 Oxidizedferredoxin  (cytosol)
   Genes: NP_417679.2

Genes: NP_418306.1, NP_417679.2